One subsystem of AGORA2 Lactobacillus crispatus MV 3A US, a genome-scale metabolic model of Lactobacillus crispatus MV 3A US, version 2.01: 49 reactions.
Reactions are grouped by the subsystem they have in other AGORA2 strains.

reaction | equation | compartment | EC | gene rule | PMID
10-methyl-3-hydroxy-dodecanoyl-ACP hydro-lyase | 10-methyl-3-hydroxy-dodecanoyl-ACP => 10-methyl-trans-dodec-2-enoyl-ACP + H2O | cytoplasm | 4.2.1.59 | - | -
10mtddec2eACP[c][e]:nad[c]P+ oxidoreductase (A-specific) | 10-methyl-trans-dodec-2-enoyl-ACP + H+ + NADPH => 10-methyl-dodecanoyl-ACP + NADP+ | cytoplasm | 1.3.1.10 | - | -
10-methyl-dodecanoyl-ACPmalonyl-[acyl-carrier-protein] C-acyltransferase (decarboxylating) | 10-methyl-dodecanoyl-ACP + H+ + Malonyl-[acyl-carrier protein] => 12-methyl-3-oxo-tetra-decanoyl-ACP + acyl carrier protein + CO2 | cytoplasm | 2.3.1.41 | - | -
12-methyl-3-oxo-tetra-decanoyl-ACPNADP+ oxidoreductase | 12-methyl-3-oxo-tetra-decanoyl-ACP + H+ + NADPH <=> 12-methyl-3-hydroxy-tetra-decanoyl-ACP + NADP+ | cytoplasm | 1.1.1.100 | - | -
12-methyl-3-hydroxy-tetra-decanoyl-ACP hydro-lyase | 12-methyl-3-hydroxy-tetra-decanoyl-ACP => 12-methyl-trans-tetra-dec-2-enoyl-ACP + H2O | cytoplasm | 4.2.1.59 | - | -
12-methyl-trans-tetra-dec-2-enoyl-ACPNAD+ oxidoreductase (A-specific) | 12-methyl-trans-tetra-dec-2-enoyl-ACP + H+ + NADH => 12-methyl-tetra-decanoyl-ACP + NAD+ | cytoplasm | 1.3.1.9 | - | -
12-methyl-tetra-decanoyl-ACPmalonyl-[acyl-carrier-protein] C-acyltransferase (decarboxylating) | 12-methyl-tetra-decanoyl-ACP + H+ + Malonyl-[acyl-carrier protein] => 14-methyl-3-oxo-hexa-decanoyl-ACP + acyl carrier protein + CO2 | cytoplasm | 2.3.1.41 | - | -
14-methyl-3-oxo-hexa-decanoyl-ACPNADP+ oxidoreductase | 14-methyl-3-oxo-hexa-decanoyl-ACP + H+ + NADPH <=> 14-methyl-3-hydroxy-hexa-decanoyl-ACP + NADP+ | cytoplasm | 1.1.1.100 | - | -
14-methyl-3-hydroxy-hexa-decanoyl-ACP hydro-lyase | 14-methyl-3-hydroxy-hexa-decanoyl-ACP => 14-methyl-trans-hexa-dec-2-enoyl-ACP + H2O | cytoplasm | 4.2.1.59 | - | -
14mtpalm2eACP[c][e]:nad[c]P+ oxidoreductase (A-specific) | 14-methyl-trans-hexa-dec-2-enoyl-ACP + H+ + NADPH => 14-methyl-hexa-decanoyl-ACP + NADP+ | cytoplasm | 1.3.1.10 | - | -
Fatty acid biosynthesis (n-C18:0), reversed | 7 acyl carrier protein + 7 CO2 + 8 H2O + 16 NADP+ + Octadecanoyl-ACP (n-C18:0ACP) => Acetoacetyl-ACP + 23 H+ + 7 Malonyl-[acyl-carrier protein] + 16 NADPH | cytoplasm | - | - | -
11-methyl-dodecanoyl-ACPmalonyl-[acyl-carrier-protein] C-acyltransferase (decarboxylating) | 11-methyl-dodecanoyl-ACP + H+ + Malonyl-[acyl-carrier protein] => 13-methyl-3-oxo-tetra-decanoyl-ACP + acyl carrier protein + CO2 | cytoplasm | 2.3.1.41 | - | -
13-methyl-3-oxo-tetra-decanoyl-ACPNADP+ oxidoreductase | 13-methyl-3-oxo-tetra-decanoyl-ACP + H+ + NADPH <=> 13-methyl-3-hydroxy-tetra-decanoyl-ACP + NADP+ | cytoplasm | 1.1.1.100 | - | -
13-methyl-3-hydroxy-tetra-decanoyl-ACP hydro-lyase | 13-methyl-3-hydroxy-tetra-decanoyl-ACP => 13-methyl-trans-tetra-dec-2-enoyl-ACP + H2O | cytoplasm | 4.2.1.59 | - | -
13-methyl-trans-tetra-dec-2-enoyl-ACPNAD+ oxidoreductase (A-specific) | 13-methyl-trans-tetra-dec-2-enoyl-ACP + H+ + NADH => 13-methyl-tetra-decanoyl-ACP + NAD+ | cytoplasm | 1.3.1.9 | - | -
13-methyl-tetra-decanoyl-ACPmalonyl-[acyl-carrier-protein] C-acyltransferase (decarboxylating) | 13-methyl-tetra-decanoyl-ACP + H+ + Malonyl-[acyl-carrier protein] => 15-methyl-3-oxo-hexa-decanoyl-ACP + acyl carrier protein + CO2 | cytoplasm | 2.3.1.41 | - | -
15-methyl-3-oxo-hexa-decanoyl-ACPNADP+ oxidoreductase | 15-methyl-3-oxo-hexa-decanoyl-ACP + H+ + NADPH <=> 15-methyl-3-hydroxy-hexa-decanoyl-ACP + NADP+ | cytoplasm | 1.1.1.100 | - | -
15-methyl-3-hydroxy-hexa-decanoyl-ACP hydro-lyase | 15-methyl-3-hydroxy-hexa-decanoyl-ACP => 15-methyl-trans-hexa-dec-2-enoyl-ACP + H2O | cytoplasm | 4.2.1.59 | - | -
15mtpalm2eACP[c][e]:nad[c]P+ oxidoreductase (A-specific) | 15-methyl-trans-hexa-dec-2-enoyl-ACP + H+ + NADPH => 15-methyl-hexa-decanoyl-ACP + NADP+ | cytoplasm | 1.3.1.10 | - | -
3-methylbutanoyl-ACPmalonyl-[acyl-carrier-protein] C-acyltransferase (decarboxylating) | 3-methylbutanoyl-ACP,isovaleryl-ACP + H+ + Malonyl-[acyl-carrier protein] => 5-methyl-3-oxo-hexanoyl-ACP + acyl carrier protein + CO2 | cytoplasm | 2.3.1.41 | - | -
5-methyl-3-oxo-hexanoyl-ACPNADP+ oxidoreductase | 5-methyl-3-oxo-hexanoyl-ACP + H+ + NADPH <=> 5-methyl-3-hydroxy-hexanoyl-ACP + NADP+ | cytoplasm | 1.1.1.100 | - | -
5-methyl-3-hydroxy-hexanoyl-ACP hydro-lyase | 5-methyl-3-hydroxy-hexanoyl-ACP => 5-methyl-trans-hex-2-enoyl-ACP + H2O | cytoplasm | 4.2.1.59 | - | -
5mthex2eACP[c][e]:nad[c]P+ oxidoreductase (A-specific) | 5-methyl-trans-hex-2-enoyl-ACP + H+ + NADPH => 5-methyl-hexanoyl-ACP + NADP+ | cytoplasm | 1.3.1.10 | - | -
5-methyl-hexanoyl-ACPmalonyl-[acyl-carrier-protein] C-acyltransferase (decarboxylating) | 5-methyl-hexanoyl-ACP + H+ + Malonyl-[acyl-carrier protein] => 7-methyl-3-oxo-octanoyl-ACP + acyl carrier protein + CO2 | cytoplasm | 2.3.1.41 | - | -
7-methyl-3-oxo-octanoyl-ACPNADP+ oxidoreductase | 7-methyl-3-oxo-octanoyl-ACP + H+ + NADPH <=> 7-methyl-3-hydroxy-octanoyl-ACP + NADP+ | cytoplasm | 1.1.1.100 | - | -
7-methyl-3-hydroxy-octanoyl-ACP hydro-lyase | 7-methyl-3-hydroxy-octanoyl-ACP => 7-methyl-trans-oct-2-enoyl-ACP + H2O | cytoplasm | 4.2.1.59 | - | -
7mtoct2eACP[c][e]:nad[c]P+ oxidoreductase (A-specific) | 7-methyl-trans-oct-2-enoyl-ACP + H+ + NADPH => 7-methyl-octanoyl-ACP + NADP+ | cytoplasm | 1.3.1.10 | - | -
7-methyl-octanoyl-ACPmalonyl-[acyl-carrier-protein] C-acyltransferase (decarboxylating) | 7-methyl-octanoyl-ACP + H+ + Malonyl-[acyl-carrier protein] => 9-methyl-3-oxo-decanoyl-ACP + acyl carrier protein + CO2 | cytoplasm | 2.3.1.41 | - | -
9-methyl-3-oxo-decanoyl-ACPNADP+ oxidoreductase | 9-methyl-3-oxo-decanoyl-ACP + H+ + NADPH <=> 9-methyl-3-hydroxy-decanoyl-ACP + NADP+ | cytoplasm | 1.1.1.100 | - | -
9-methyl-3-hydroxy-decanoyl-ACP hydro-lyase | 9-methyl-3-hydroxy-decanoyl-ACP => 9-methyl-trans-dec-2-enoyl-ACP + H2O | cytoplasm | 4.2.1.59 | - | -
9-methyl-trans-dec-2-enoyl-ACPNAD+ oxidoreductase (A-specific) | 9-methyl-trans-dec-2-enoyl-ACP + H+ + NADH => 9-methyl-decanoyl-ACP + NAD+ | cytoplasm | 1.3.1.9 | - | -
9-methyl-decanoyl-ACPmalonyl-[acyl-carrier-protein] C-acyltransferase (decarboxylating) | 9-methyl-decanoyl-ACP + H+ + Malonyl-[acyl-carrier protein] => 11-methyl-3-oxo-dodecanoyl-ACP + acyl carrier protein + CO2 | cytoplasm | 2.3.1.41 | - | -
11-methyl-3-oxo-dodecanoyl-ACPNADP+ oxidoreductase | 11-methyl-3-oxo-dodecanoyl-ACP + H+ + NADPH <=> 11-methyl-3-hydroxy-dodecanoyl-ACP + NADP+ | cytoplasm | 1.1.1.100 | - | -
11-methyl-3-hydroxy-dodecanoyl-ACP hydro-lyase | 11-methyl-3-hydroxy-dodecanoyl-ACP => 11-methyl-trans-dodec-2-enoyl-ACP + H2O | cytoplasm | 4.2.1.59 | - | -
11-methyl-trans-dodec-2-enoyl-ACPNAD+ oxidoreductase (A-specific) | 11-methyl-trans-dodec-2-enoyl-ACP + H+ + NADH => 11-methyl-dodecanoyl-ACP + NAD+ | cytoplasm | 1.3.1.9 | - | -
4-methyl-3-oxo-hexanoyl-ACPmalonyl-[acyl-carrier-protein] C-acyltransferase (decarboxylating) | 2-methylbutanoyl-ACP,2-methylbutyryl-ACP + H+ + Malonyl-[acyl-carrier protein] => 4-methyl-3-oxo-hexanoyl-ACP + acyl carrier protein + CO2 | cytoplasm | 2.3.1.41 | - | -
4-methyl-3-oxo-hexanoyl-ACPNADP+ oxidoreductase | 4-methyl-3-oxo-hexanoyl-ACP + H+ + NADPH <=> 4-methyl-3-hydroxy-hexanoyl-ACP + NADP+ | cytoplasm | 1.1.1.100 | - | -
4-methyl-3-hydroxy-hexanoyl-ACP hydro-lyase | 4-methyl-3-hydroxy-hexanoyl-ACP => 4-methyl-trans-hex-2-enoyl-ACP + H2O | cytoplasm | 4.2.1.59 | - | -
4mthex2eACP[c][e]:nad[c]P+ oxidoreductase (A-specific) | 4-methyl-trans-hex-2-enoyl-ACP + H+ + NADPH => 4-methyl-hexanoyl-ACP + NADP+ | cytoplasm | 1.3.1.10 | - | -
4-methyl-hexanoyl-ACPmalonyl-[acyl-carrier-protein] C-acyltransferase (decarboxylating) | 4-methyl-hexanoyl-ACP + H+ + Malonyl-[acyl-carrier protein] => 6-methyl-3-oxo-octanoyl-ACP + acyl carrier protein + CO2 | cytoplasm | 2.3.1.41 | - | -
6-methyl-3-oxo-octanoyl-ACPNADP+ oxidoreductase | 6-methyl-3-oxo-octanoyl-ACP + H+ + NADPH <=> 6-methyl-3-hydroxy-octanoyl-ACP + NADP+ | cytoplasm | 1.1.1.100 | - | -
6-methyl-3-hydroxy-octanoyl-ACP hydro-lyase | 6-methyl-3-hydroxy-octanoyl-ACP => 6-methyl-trans-oct-2-enoyl-ACP + H2O | cytoplasm | 4.2.1.59 | - | -
6mtoct2eACP[c][e]:nad[c]P+ oxidoreductase (A-specific) | 6-methyl-trans-oct-2-enoyl-ACP + H+ + NADPH => 6-methyl-octanoyl-ACP + NADP+ | cytoplasm | 1.3.1.10 | - | -
6-methyl-octanoyl-ACPmalonyl-[acyl-carrier-protein] C-acyltransferase (decarboxylating) | 6-methyl-octanoyl-ACP + H+ + Malonyl-[acyl-carrier protein] => 8-methyl-3-oxo-decanoyl-ACP + acyl carrier protein + CO2 | cytoplasm | 2.3.1.41 | - | -
8-methyl-3-oxo-decanoyl-ACPNADP+ oxidoreductase | 8-methyl-3-oxo-decanoyl-ACP + H+ + NADPH <=> 8-methyl-3-hydroxy-decanoyl-ACP + NADP+ | cytoplasm | 1.1.1.100 | - | -
8-methyl-3-hydroxy-decanoyl-ACP hydro-lyase | 8-methyl-3-hydroxy-decanoyl-ACP => 8-methyl-trans-dec-2-enoyl-ACP + H2O | cytoplasm | 4.2.1.59 | - | -
8mtdec2eACP[c][e]:nad[c]P+ oxidoreductase (A-specific) | 8-methyl-trans-dec-2-enoyl-ACP + H+ + NADPH => 8-methyl-decanoyl-ACP + NADP+ | cytoplasm | 1.3.1.10 | - | -
8-methyl-decanoyl-ACPmalonyl-[acyl-carrier-protein] C-acyltransferase (decarboxylating) | 8-methyl-decanoyl-ACP + H+ + Malonyl-[acyl-carrier protein] => 10-methyl-3-oxo-dodecanoyl-ACP + acyl carrier protein + CO2 | cytoplasm | 2.3.1.41 | - | -
10-methyl-3-oxo-dodecanoyl-ACPNADP+ oxidoreductase | 10-methyl-3-oxo-dodecanoyl-ACP + H+ + NADPH <=> 10-methyl-3-hydroxy-dodecanoyl-ACP + NADP+ | cytoplasm | 1.1.1.100 | - | -

Subsystem: Fatty acid synthesis